catecholamine biosynthesis in an organism or community that the file does not name
Subsystem of AOryzifermentans (Anna-cell/mimeco), a genome-scale metabolic model of an organism or community that the file does not name. It holds 6 reactions and 1 gene.

1. L-Tryptophan decarboxy-lyase, EC 4.1.1.28, 4.1.1.105
   H+ + L-Tryptophan => CO2 + Tryptamine  (cytosol)
   Genes: WP_089179908.1

2. L-phenylalanine carboxy-lyase (phenylethylamine-forming), EC 4.1.1.28, 4.1.1.26, 4.1.1.27
   H+ + L-Phenylalanine => CO2 + Phenethylamine  (cytosol)
   Genes: WP_089179908.1

3. L-tyrosine carboxy-lyase (tyramine-forming), EC 4.1.1.28, 4.1.1.25
   H+ + L-Tyrosine => CO2 + Tyramine  (cytosol)
   Genes: WP_089179908.1

4. 3,4-Dihydroxy-L-phenylalanine carboxy-lyase, EC 4.1.1.28, 4.1.1.25
   H+ + L-Dopa => CO2 + Dopamine  (cytosol)
   Genes: WP_089179908.1

5. 5-Hydroxy-L-tryptophan decarboxy-lyase, EC 4.1.1.28, 4.1.1.26, 4.1.1.27
   H+ + 5-Hydroxy-L-tryptophan => CO2 + Serotonin  (cytosol)
   Genes: WP_089179908.1

6. 5-Hydroxykynurenamine decarboxy-lyase, EC 4.1.1.28, 4.1.1.26, 4.1.1.27
   H+ + 5-Hydroxykynurenine => CO2 + 5-Hydroxykynurenamine  (cytosol)
   Genes: WP_089179908.1